One subsystem of ecModel (SysBioChalmers/EnzymeConstrained_humanModels), a genome-scale metabolic model of Homo sapiens: 102 reactions and 35 genes.

1. (No1)
   2-oxobutyrate [mitochondria] + CoA [mitochondria] + NAD+ [mitochondria] + 4.8393e-07 prot_P09622 [extracellular] + 4.8393e-07 prot_P11182 [extracellular] + 4.8393e-07 prot_P12694 [extracellular] + 4.8393e-07 prot_P21953 [extracellular] -> CO2 [mitochondria] + NADH [mitochondria] + propanoyl-CoA [mitochondria]
   Genes: BCKDHB and DLD and DBT and BCKDHA

2. (arm)
   FAD + propanoyl-CoA -> pmet_HMR_3212  (mitochondria)
   Genes: ACAD10 or ACADM or ACAD8 or ACAD9 or ACADSB or ACAD11

3. (No1)
   pmet_HMR_3212 [mitochondria] + 2.8637e-08 prot_Q6JQN1 [extracellular] -> acrylyl-CoA [mitochondria] + FADH2 [mitochondria]
   Genes: ACAD10

4. (reversible) (arm)
   acrylyl-CoA + FADH2 -> pmet_HMR_3212_REV  (mitochondria)
   Genes: ACAD10 or ACADM or ACAD8 or ACAD9 or ACADSB or ACAD11

5. (reversible) (No1)
   2.8637e-08 prot_Q6JQN1 [extracellular] + pmet_HMR_3212_REV [mitochondria] -> FAD [mitochondria] + propanoyl-CoA [mitochondria]
   Genes: ACAD10

6. (arm)
   AMP + PPi + propanoyl-CoA -> pmet_HMR_3797  (mitochondria)
   Genes: ACSS3 or ACSS2 or ACSS1

7. (No1)
   2.9551e-08 prot_Q9H6R3 [extracellular] + pmet_HMR_3797 [mitochondria] -> ATP [mitochondria] + CoA [mitochondria] + propanoate [mitochondria]
   Genes: ACSS3

8. (arm)
   ATP + H+ + propanoate -> pmet_HMR_4460  (mitochondria)
   Genes: ACSS3 or ACSS2 or ACSS1

9. (No1)
   2.7612e-06 prot_Q9H6R3 [extracellular] + pmet_HMR_4460 [mitochondria] -> PPi [mitochondria] + propinol adenylate [mitochondria]
   Genes: ACSS3

10. (reversible) (arm)
   PPi + propinol adenylate -> pmet_HMR_4460_REV  (mitochondria)
   Genes: ACSS3 or ACSS2 or ACSS1

11. (reversible) (No1)
   2.9551e-08 prot_Q9H6R3 [extracellular] + pmet_HMR_4460_REV [mitochondria] -> ATP [mitochondria] + H+ [mitochondria] + propanoate [mitochondria]
   Genes: ACSS3

12. (reversible) (arm)
   ATP + CoA + propanoate -> pmet_HMR_3797_REV  (mitochondria)
   Genes: ACSS3 or ACSS2 or ACSS1

13. (reversible) (No1)
   1.917e-06 prot_Q9H6R3 [extracellular] + pmet_HMR_3797_REV [mitochondria] -> AMP [mitochondria] + PPi [mitochondria] + propanoyl-CoA [mitochondria]
   Genes: ACSS3

14. Formation of 2-Methyl-3-Oxo-Valeryl Coa (No1)
   2 propanoyl-CoA [mitochondria] + 3.0864e-07 prot_P24752 [extracellular] -> CoA [mitochondria] + 2-Methyl-3-Oxo-Valeryl Coenzyme A [mitochondria]
   Genes: ACAT1

15. Formation of 2-Methyl-3-Oxo-Valeryl Coa (reversible) (No1)
   CoA [mitochondria] + 2-Methyl-3-Oxo-Valeryl Coenzyme A [mitochondria] + 9.4162e-06 prot_P24752 [extracellular] -> 2 propanoyl-CoA [mitochondria]
   Genes: ACAT1

16. (reversible) (No2)
   1.917e-06 prot_Q9NR19 [extracellular] + pmet_HMR_3797_REV [mitochondria] -> AMP [mitochondria] + PPi [mitochondria] + propanoyl-CoA [mitochondria]
   Genes: ACSS2

17. (reversible) (No3)
   1.917e-06 prot_Q9NUB1 [extracellular] + pmet_HMR_3797_REV [mitochondria] -> AMP [mitochondria] + PPi [mitochondria] + propanoyl-CoA [mitochondria]
   Genes: ACSS1

18. (reversible) (No2)
   2.9551e-08 prot_Q9NR19 [extracellular] + pmet_HMR_4460_REV [mitochondria] -> ATP [mitochondria] + H+ [mitochondria] + propanoate [mitochondria]
   Genes: ACSS2

19. (reversible) (No3)
   2.9551e-08 prot_Q9NUB1 [extracellular] + pmet_HMR_4460_REV [mitochondria] -> ATP [mitochondria] + H+ [mitochondria] + propanoate [mitochondria]
   Genes: ACSS1

20. (No2)
   2.7612e-06 prot_Q9NR19 [extracellular] + pmet_HMR_4460 [mitochondria] -> PPi [mitochondria] + propinol adenylate [mitochondria]
   Genes: ACSS2

21. (No3)
   2.7612e-06 prot_Q9NUB1 [extracellular] + pmet_HMR_4460 [mitochondria] -> PPi [mitochondria] + propinol adenylate [mitochondria]
   Genes: ACSS1

22. (No2)
   2.9551e-08 prot_Q9NR19 [extracellular] + pmet_HMR_3797 [mitochondria] -> ATP [mitochondria] + CoA [mitochondria] + propanoate [mitochondria]
   Genes: ACSS2

23. (No3)
   2.9551e-08 prot_Q9NUB1 [extracellular] + pmet_HMR_3797 [mitochondria] -> ATP [mitochondria] + CoA [mitochondria] + propanoate [mitochondria]
   Genes: ACSS1

24. (reversible) (No2)
   1.4468e-05 prot_P11310 [extracellular] + pmet_HMR_3212_REV [mitochondria] -> FAD [mitochondria] + propanoyl-CoA [mitochondria]
   Genes: ACADM

25. (reversible) (No3)
   2.8637e-08 prot_Q9UKU7 [extracellular] + pmet_HMR_3212_REV [mitochondria] -> FAD [mitochondria] + propanoyl-CoA [mitochondria]
   Genes: ACAD8

26. (reversible) (No4)
   2.8637e-08 prot_Q9H845 [extracellular] + pmet_HMR_3212_REV [mitochondria] -> FAD [mitochondria] + propanoyl-CoA [mitochondria]
   Genes: ACAD9

27. (reversible) (No5)
   6.825e-06 prot_P45954 [extracellular] + pmet_HMR_3212_REV [mitochondria] -> FAD [mitochondria] + propanoyl-CoA [mitochondria]
   Genes: ACADSB

28. (reversible) (No6)
   2.8637e-08 prot_Q709F0 [extracellular] + pmet_HMR_3212_REV [mitochondria] -> FAD [mitochondria] + propanoyl-CoA [mitochondria]
   Genes: ACAD11

29. (No2)
   pmet_HMR_3212 [mitochondria] + 1.4468e-05 prot_P11310 [extracellular] -> acrylyl-CoA [mitochondria] + FADH2 [mitochondria]
   Genes: ACADM

30. (No3)
   pmet_HMR_3212 [mitochondria] + 2.8637e-08 prot_Q9UKU7 [extracellular] -> acrylyl-CoA [mitochondria] + FADH2 [mitochondria]
   Genes: ACAD8

31. (No4)
   pmet_HMR_3212 [mitochondria] + 2.8637e-08 prot_Q9H845 [extracellular] -> acrylyl-CoA [mitochondria] + FADH2 [mitochondria]
   Genes: ACAD9

32. (No5)
   pmet_HMR_3212 [mitochondria] + 6.825e-06 prot_P45954 [extracellular] -> acrylyl-CoA [mitochondria] + FADH2 [mitochondria]
   Genes: ACADSB

33. (No6)
   pmet_HMR_3212 [mitochondria] + 2.8637e-08 prot_Q709F0 [extracellular] -> acrylyl-CoA [mitochondria] + FADH2 [mitochondria]
   Genes: ACAD11

34. (No1)
   H+ [cytosol] + malonyl-CoA [cytosol] + 2.0576e-06 prot_O95822 [extracellular] -> acetyl-CoA [cytosol] + CO2 [cytosol]
   Genes: MLYCD

35. (No1)
   H+ [peroxisome] + malonyl-CoA [peroxisome] + 2.0576e-06 prot_O95822 [extracellular] -> acetyl-CoA [peroxisome] + CO2 [peroxisome]
   Genes: MLYCD

36. 3-Oxopropionyl Coenzyme A:NAD+ Oxidoreductase
   2 H+ + malonyl-CoA + NADPH -> H2O + NADP+ + 3-oxopropionyl-CoA  (mitochondria)

37. (reversible)
   H2O + NADP+ + 3-oxopropionyl-CoA -> 2 H+ + malonyl-CoA + NADPH  (mitochondria)

38. (No1)
   H+ [mitochondria] + malonyl-CoA [mitochondria] + 2.0576e-06 prot_O95822 [extracellular] -> acetyl-CoA [mitochondria] + CO2 [mitochondria]
   Genes: MLYCD

39. (reversible) (arm)
   H+ + NADPH + 3-oxopropionyl-CoA -> pmet_HMR_9804_REV  (mitochondria)
   Genes: HSD3B7 or DHRS2 or HTATIP2 or RDH10 or CBR4 or CTBP1 or RDH13 or BDH2 or HSD11B1L or HSD11B2 or SDR42E1 or WWOX or AKR1C1 or ADH5 or HSD17B11 or HSD17B8 or RDH14

40. (reversible) (No1)
   0.0015753 prot_Q9H2F3 [extracellular] + pmet_HMR_9804_REV [mitochondria] -> 3-hydroxypropionyl-CoA [mitochondria] + NADP+ [mitochondria]
   Genes: HSD3B7

41. (No1)
   3-hydroxypropionyl-CoA [mitochondria] + H2O [mitochondria] + 9.838e-07 prot_Q6NVY1 [extracellular] -> CoA [mitochondria] + H+ [mitochondria] + hydracrylate [mitochondria]
   Genes: HIBCH

42. (No1)
   hydracrylate [mitochondria] + NAD+ [mitochondria] + 7.8006e-07 prot_Q15392 [extracellular] -> 3-oxopropanoate [mitochondria] + H+ [mitochondria] + NADH [mitochondria]
   Genes: DHCR24

43. (No1)
   3-oxopropanoate [mitochondria] + CoA [mitochondria] + NAD+ [mitochondria] + 2.2046e-05 prot_Q02252 [extracellular] -> acetyl-CoA [mitochondria] + CO2 [mitochondria] + NADH [mitochondria]
   Genes: ALDH6A1

44. (arm)
   3-hydroxypropionyl-CoA + NADP+ -> pmet_HMR_9804  (mitochondria)
   Genes: HSD3B7 or DHRS2 or HTATIP2 or RDH10 or CBR4 or CTBP1 or RDH13 or BDH2 or HSD11B1L or HSD11B2 or SDR42E1 or WWOX or AKR1C1 or ADH5 or HSD17B11 or HSD17B8 or RDH14

45. (No1)
   pmet_HMR_9804 [mitochondria] + 0.0015753 prot_Q9H2F3 [extracellular] -> H+ [mitochondria] + NADPH [mitochondria] + 3-oxopropionyl-CoA [mitochondria]
   Genes: HSD3B7

46. (No2)
   pmet_HMR_9804 [mitochondria] + 1.1067e-06 prot_Q13268 [extracellular] -> H+ [mitochondria] + NADPH [mitochondria] + 3-oxopropionyl-CoA [mitochondria]
   Genes: DHRS2

47. (No3)
   pmet_HMR_9804 [mitochondria] + 1.1067e-06 prot_Q9BUP3 [extracellular] -> H+ [mitochondria] + NADPH [mitochondria] + 3-oxopropionyl-CoA [mitochondria]
   Genes: HTATIP2

48. (No4)
   pmet_HMR_9804 [mitochondria] + 0.15432 prot_Q8IZV5 [extracellular] -> H+ [mitochondria] + NADPH [mitochondria] + 3-oxopropionyl-CoA [mitochondria]
   Genes: RDH10

49. (No5)
   pmet_HMR_9804 [mitochondria] + 1.1067e-06 prot_Q8N4T8 [extracellular] -> H+ [mitochondria] + NADPH [mitochondria] + 3-oxopropionyl-CoA [mitochondria]
   Genes: CBR4

50. (No6)
   pmet_HMR_9804 [mitochondria] + 1.1067e-06 prot_Q13363 [extracellular] -> H+ [mitochondria] + NADPH [mitochondria] + 3-oxopropionyl-CoA [mitochondria]
   Genes: CTBP1

51. (No7)
   pmet_HMR_9804 [mitochondria] + 1.1067e-06 prot_Q8NBN7 [extracellular] -> H+ [mitochondria] + NADPH [mitochondria] + 3-oxopropionyl-CoA [mitochondria]
   Genes: RDH13

52. (No8)
   pmet_HMR_9804 [mitochondria] + 0.00054825 prot_Q9BUT1 [extracellular] -> H+ [mitochondria] + NADPH [mitochondria] + 3-oxopropionyl-CoA [mitochondria]
   Genes: BDH2

53. (No9)
   pmet_HMR_9804 [mitochondria] + 1.1067e-06 prot_Q7Z5J1 [extracellular] -> H+ [mitochondria] + NADPH [mitochondria] + 3-oxopropionyl-CoA [mitochondria]
   Genes: HSD11B1L

54. (No10)
   pmet_HMR_9804 [mitochondria] + 1.1067e-06 prot_P80365 [extracellular] -> H+ [mitochondria] + NADPH [mitochondria] + 3-oxopropionyl-CoA [mitochondria]
   Genes: HSD11B2

55. (No11)
   pmet_HMR_9804 [mitochondria] + 1.1067e-06 prot_Q8WUS8 [extracellular] -> H+ [mitochondria] + NADPH [mitochondria] + 3-oxopropionyl-CoA [mitochondria]
   Genes: SDR42E1

56. (No12)
   pmet_HMR_9804 [mitochondria] + 1.1067e-06 prot_Q9NZC7 [extracellular] -> H+ [mitochondria] + NADPH [mitochondria] + 3-oxopropionyl-CoA [mitochondria]
   Genes: WWOX

57. (No13)
   pmet_HMR_9804 [mitochondria] + 0.00018275 prot_Q04828 [extracellular] -> H+ [mitochondria] + NADPH [mitochondria] + 3-oxopropionyl-CoA [mitochondria]
   Genes: AKR1C1

58. (No14)
   9.812e-07 prot_P11766 [extracellular] + pmet_HMR_9804 [mitochondria] -> H+ [mitochondria] + NADPH [mitochondria] + 3-oxopropionyl-CoA [mitochondria]
   Genes: ADH5

59. (No15)
   pmet_HMR_9804 [mitochondria] + 4.7893e-05 prot_Q8NBQ5 [extracellular] -> H+ [mitochondria] + NADPH [mitochondria] + 3-oxopropionyl-CoA [mitochondria]
   Genes: HSD17B11

60. (No16)
   pmet_HMR_9804 [mitochondria] + 4.7893e-05 prot_Q92506 [extracellular] -> H+ [mitochondria] + NADPH [mitochondria] + 3-oxopropionyl-CoA [mitochondria]
   Genes: HSD17B8

61. (No17)
   pmet_HMR_9804 [mitochondria] + 1.1067e-06 prot_Q9HBH5 [extracellular] -> H+ [mitochondria] + NADPH [mitochondria] + 3-oxopropionyl-CoA [mitochondria]
   Genes: RDH14

62. (reversible) (No2)
   1.5518e-06 prot_Q13268 [extracellular] + pmet_HMR_9804_REV [mitochondria] -> 3-hydroxypropionyl-CoA [mitochondria] + NADP+ [mitochondria]
   Genes: DHRS2

63. (reversible) (No3)
   1.5518e-06 prot_Q9BUP3 [extracellular] + pmet_HMR_9804_REV [mitochondria] -> 3-hydroxypropionyl-CoA [mitochondria] + NADP+ [mitochondria]
   Genes: HTATIP2

64. (reversible) (No4)
   0.50505 prot_Q8IZV5 [extracellular] + pmet_HMR_9804_REV [mitochondria] -> 3-hydroxypropionyl-CoA [mitochondria] + NADP+ [mitochondria]
   Genes: RDH10

65. (reversible) (No5)
   1.5518e-06 prot_Q8N4T8 [extracellular] + pmet_HMR_9804_REV [mitochondria] -> 3-hydroxypropionyl-CoA [mitochondria] + NADP+ [mitochondria]
   Genes: CBR4

66. (reversible) (No6)
   1.5518e-06 prot_Q13363 [extracellular] + pmet_HMR_9804_REV [mitochondria] -> 3-hydroxypropionyl-CoA [mitochondria] + NADP+ [mitochondria]
   Genes: CTBP1

67. (reversible) (No7)
   1.5518e-06 prot_Q8NBN7 [extracellular] + pmet_HMR_9804_REV [mitochondria] -> 3-hydroxypropionyl-CoA [mitochondria] + NADP+ [mitochondria]
   Genes: RDH13

68. (reversible) (No8)
   0.00054825 prot_Q9BUT1 [extracellular] + pmet_HMR_9804_REV [mitochondria] -> 3-hydroxypropionyl-CoA [mitochondria] + NADP+ [mitochondria]
   Genes: BDH2

69. (reversible) (No9)
   1.5518e-06 prot_Q7Z5J1 [extracellular] + pmet_HMR_9804_REV [mitochondria] -> 3-hydroxypropionyl-CoA [mitochondria] + NADP+ [mitochondria]
   Genes: HSD11B1L

70. (reversible) (No10)
   1.5518e-06 prot_P80365 [extracellular] + pmet_HMR_9804_REV [mitochondria] -> 3-hydroxypropionyl-CoA [mitochondria] + NADP+ [mitochondria]
   Genes: HSD11B2

71. (reversible) (No11)
   1.5518e-06 prot_Q8WUS8 [extracellular] + pmet_HMR_9804_REV [mitochondria] -> 3-hydroxypropionyl-CoA [mitochondria] + NADP+ [mitochondria]
   Genes: SDR42E1

72. (reversible) (No12)
   1.5518e-06 prot_Q9NZC7 [extracellular] + pmet_HMR_9804_REV [mitochondria] -> 3-hydroxypropionyl-CoA [mitochondria] + NADP+ [mitochondria]
   Genes: WWOX

73. (reversible) (No13)
   0.00019425 prot_Q04828 [extracellular] + pmet_HMR_9804_REV [mitochondria] -> 3-hydroxypropionyl-CoA [mitochondria] + NADP+ [mitochondria]
   Genes: AKR1C1

74. (reversible) (No14)
   5.7774e-08 prot_P11766 [extracellular] + pmet_HMR_9804_REV [mitochondria] -> 3-hydroxypropionyl-CoA [mitochondria] + NADP+ [mitochondria]
   Genes: ADH5

75. (reversible) (No15)
   4.7893e-05 prot_Q8NBQ5 [extracellular] + pmet_HMR_9804_REV [mitochondria] -> 3-hydroxypropionyl-CoA [mitochondria] + NADP+ [mitochondria]
   Genes: HSD17B11

76. (reversible) (No16)
   4.7893e-05 prot_Q92506 [extracellular] + pmet_HMR_9804_REV [mitochondria] -> 3-hydroxypropionyl-CoA [mitochondria] + NADP+ [mitochondria]
   Genes: HSD17B8

77. (reversible) (No17)
   1.5518e-06 prot_Q9HBH5 [extracellular] + pmet_HMR_9804_REV [mitochondria] -> 3-hydroxypropionyl-CoA [mitochondria] + NADP+ [mitochondria]
   Genes: RDH14

78. (arm)
   AMP + PPi + propanoyl-CoA -> pmet_HMR_0153  (cytosol)
   Genes: ACSS3 or ACSS2 or ACSS1

79. (No1)
   2.9551e-08 prot_Q9H6R3 [extracellular] + pmet_HMR_0153 [cytosol] -> ATP [cytosol] + CoA [cytosol] + propanoate [cytosol]
   Genes: ACSS3

80. (arm)
   ATP + H+ + propanoate -> pmet_HMR_4459  (cytosol)
   Genes: ACSS3 or ACSS2 or ACSS1

81. (No1)
   2.7612e-06 prot_Q9H6R3 [extracellular] + pmet_HMR_4459 [cytosol] -> PPi [cytosol] + propinol adenylate [cytosol]
   Genes: ACSS3

82. (reversible) (arm)
   CoA + propinol adenylate -> pmet_HMR_4331_REV  (cytosol)
   Genes: ACSS3 or ACSS2 or ACSS1

83. (reversible) (No1)
   1.917e-06 prot_Q9H6R3 [extracellular] + pmet_HMR_4331_REV [cytosol] -> AMP [cytosol] + H+ [cytosol] + propanoyl-CoA [cytosol]
   Genes: ACSS3

84. (arm)
   AMP + H+ + propanoyl-CoA -> pmet_HMR_4331  (cytosol)
   Genes: ACSS3 or ACSS2 or ACSS1

85. (No1)
   2.9551e-08 prot_Q9H6R3 [extracellular] + pmet_HMR_4331 [cytosol] -> CoA [cytosol] + propinol adenylate [cytosol]
   Genes: ACSS3

86. (reversible) (arm)
   PPi + propinol adenylate -> pmet_HMR_4459_REV  (cytosol)
   Genes: ACSS3 or ACSS2 or ACSS1

87. (reversible) (No1)
   2.9551e-08 prot_Q9H6R3 [extracellular] + pmet_HMR_4459_REV [cytosol] -> ATP [cytosol] + H+ [cytosol] + propanoate [cytosol]
   Genes: ACSS3

88. Acetate Coenzyme A Ligase (ADP-Forming) (No1)
   ATP [cytosol] + CoA [cytosol] + propanoate [cytosol] + 1.917e-06 prot_Q9NR19 [extracellular] -> ADP [cytosol] + Pi [cytosol] + propanoyl-CoA [cytosol]
   Genes: ACSS2

89. (reversible) (arm)
   ATP + CoA + propanoate -> pmet_HMR_0153_REV  (cytosol)
   Genes: ACSS3 or ACSS2 or ACSS1

90. (reversible) (No1)
   1.917e-06 prot_Q9H6R3 [extracellular] + pmet_HMR_0153_REV [cytosol] -> AMP [cytosol] + PPi [cytosol] + propanoyl-CoA [cytosol]
   Genes: ACSS3

91. (reversible) (No2)
   1.917e-06 prot_Q9NR19 [extracellular] + pmet_HMR_0153_REV [cytosol] -> AMP [cytosol] + PPi [cytosol] + propanoyl-CoA [cytosol]
   Genes: ACSS2

92. (reversible) (No3)
   1.917e-06 prot_Q9NUB1 [extracellular] + pmet_HMR_0153_REV [cytosol] -> AMP [cytosol] + PPi [cytosol] + propanoyl-CoA [cytosol]
   Genes: ACSS1

93. (reversible) (No2)
   2.9551e-08 prot_Q9NR19 [extracellular] + pmet_HMR_4459_REV [cytosol] -> ATP [cytosol] + H+ [cytosol] + propanoate [cytosol]
   Genes: ACSS2

94. (reversible) (No3)
   2.9551e-08 prot_Q9NUB1 [extracellular] + pmet_HMR_4459_REV [cytosol] -> ATP [cytosol] + H+ [cytosol] + propanoate [cytosol]
   Genes: ACSS1

95. (No2)
   2.9551e-08 prot_Q9NR19 [extracellular] + pmet_HMR_4331 [cytosol] -> CoA [cytosol] + propinol adenylate [cytosol]
   Genes: ACSS2

96. (No3)
   2.9551e-08 prot_Q9NUB1 [extracellular] + pmet_HMR_4331 [cytosol] -> CoA [cytosol] + propinol adenylate [cytosol]
   Genes: ACSS1

97. (reversible) (No2)
   1.917e-06 prot_Q9NR19 [extracellular] + pmet_HMR_4331_REV [cytosol] -> AMP [cytosol] + H+ [cytosol] + propanoyl-CoA [cytosol]
   Genes: ACSS2

98. (reversible) (No3)
   1.917e-06 prot_Q9NUB1 [extracellular] + pmet_HMR_4331_REV [cytosol] -> AMP [cytosol] + H+ [cytosol] + propanoyl-CoA [cytosol]
   Genes: ACSS1

99. (No2)
   2.7612e-06 prot_Q9NR19 [extracellular] + pmet_HMR_4459 [cytosol] -> PPi [cytosol] + propinol adenylate [cytosol]
   Genes: ACSS2

100. (No3)
   2.7612e-06 prot_Q9NUB1 [extracellular] + pmet_HMR_4459 [cytosol] -> PPi [cytosol] + propinol adenylate [cytosol]
   Genes: ACSS1

101. (No2)
   2.9551e-08 prot_Q9NR19 [extracellular] + pmet_HMR_0153 [cytosol] -> ATP [cytosol] + CoA [cytosol] + propanoate [cytosol]
   Genes: ACSS2

102. (No3)
   2.9551e-08 prot_Q9NUB1 [extracellular] + pmet_HMR_0153 [cytosol] -> ATP [cytosol] + CoA [cytosol] + propanoate [cytosol]
   Genes: ACSS1

Subsystem: Propanoate metabolism